A KEGG organism pathway
Organism: Halomonas sp. KO116 (Prokaryotes > Bacteria > other Gammaproteobacteria > Halomonas)
The steps and any description are KEGG's general ones. This genome's genes are matched to them by orthology.

[Reaction sequence 1 (genes listed for only part of it)]
(1) Acetyl-CoA => Pyruvate. Reaction R01196 or R10866. No gene is listed for this step.
(2) Pyruvate => Phosphoenolpyruvate. ATP + Pyruvate + H2O <=> AMP + Phosphoenolpyruvate + Orthophosphate (R00199, EC 2.7.9.2). Catalysed by pyruvate, water dikinase: KO116_02034.
(3) Phosphoenolpyruvate => Oxaloacetate. Orthophosphate + Oxaloacetate <=> H2O + Phosphoenolpyruvate + CO2 (R00345, EC 4.1.1.31). Catalysed by phosphoenolpyruvate carboxylase: KO116_02577.
(4) Oxaloacetate => (S)-Malate. (S)-Malate + NAD+ <=> Oxaloacetate + NADH + H+ (R00342, EC 1.1.1.37). Catalysed by malate dehydrogenase: KO116_00954.
(5) (S)-Malate <=> Fumarate. (S)-Malate <=> Fumarate + H2O (R01082, EC 4.2.1.2). Catalysed by fumarate hydratase, class I: KO116_02274; fumarate hydratase, class II: KO116_02009.
(6) Fumarate <=> Succinate. Quinone + Succinate <=> Hydroquinone + Fumarate (R02164, EC 1.3.5.1). Catalysed by succinate dehydrogenase flavoprotein subunit: KO116_03168; succinate dehydrogenase iron-sulfur subunit: KO116_03167; succinate dehydrogenase cytochrome b subunit: KO116_03170; succinate dehydrogenase membrane anchor subunit: KO116_03169; succinate dehydrogenase flavoprotein subunit: KO116_00677; succinate dehydrogenase iron-sulfur subunit: KO116_00678; succinate dehydrogenase subunit C: KO116_00679; succinate dehydrogenase subunit D: KO116_00680.
(7) Succinate => Succinyl-CoA. ATP + Succinate + CoA <=> ADP + Orthophosphate + Succinyl-CoA (R00405, EC 6.2.1.5). Catalysed by succinyl-CoA synthetase alpha subunit: KO116_03162; succinyl-CoA synthetase beta subunit: KO116_03163.
(8) Succinyl-CoA => 2-Oxoglutarate. Reaction R01197. No gene is listed for this step.
(9) 2-Oxoglutarate => Isocitrate. Isocitrate + NADP+ <=> 2-Oxoglutarate + CO2 + NADPH + H+ (R00267, EC 1.1.1.42). Catalysed by isocitrate dehydrogenase: KO116_03105.
(10) Isocitrate => cis-Aconitate. Isocitrate <=> cis-Aconitate + H2O (R01900, EC 4.2.1.3). Catalysed by aconitate hydratase: KO116_00916, KO116_01429; aconitate hydratase 2 / 2-methylisocitrate dehydratase: KO116_02038.
(11) cis-Aconitate => Citrate. Citrate <=> cis-Aconitate + H2O (R01325, EC 4.2.1.3). Catalysed by aconitate hydratase: KO116_00916, KO116_01429; aconitate hydratase 2 / 2-methylisocitrate dehydratase: KO116_02038.
(12) Citrate => (3S)-Citryl-CoA. Reaction R01322. No gene is listed for this step.
(13) (3S)-Citryl-CoA => Oxaloacetate + Acetyl-CoA. Reaction R00354. No gene is listed for this step.

[Further reactions]
Acetyl-CoA => Malonyl-CoA. ATP + Acetyl-CoA + HCO3- <=> ADP + Orthophosphate + Malonyl-CoA (R00742, EC 6.4.1.2). Catalysed by acetyl-CoA carboxylase, biotin carboxylase subunit: KO116_02414; acetyl-CoA carboxylase carboxyl transferase subunit alpha: KO116_03776; acetyl-CoA carboxylase carboxyl transferase subunit beta: KO116_01987; acetyl-CoA carboxylase biotin carboxyl carrier protein: KO116_02413.
3-Methylfumaryl-CoA => (3S)-Citramalyl-CoA. 3-Methylfumaryl-CoA + H2O <=> (3S)-Citramalyl-CoA (R09282, EC 4.2.1.153). Catalysed by 3-methylfumaryl-CoA hydratase: KO116_00799.
Acetoacetyl-CoA => Acetyl-CoA. 2 Acetyl-CoA <=> CoA + Acetoacetyl-CoA (R00238, EC 2.3.1.9). Catalysed by acetyl-CoA C-acetyltransferase: KO116_00185, KO116_01745, KO116_03996, KO116_P100008.
10-Formyltetrahydrofolate => 5,10-Methenyltetrahydrofolate. 5,10-Methenyltetrahydrofolate + H2O <=> 10-Formyltetrahydrofolate + H+ (R01655, EC 3.5.4.9). Catalysed by methylenetetrahydrofolate dehydrogenase (NADP+) / methenyltetrahydrofolate cyclohydrolase: KO116_02284.
5,10-Methenyltetrahydrofolate => 5,10-Methylenetetrahydrofolate. 5,10-Methylenetetrahydrofolate + NADP+ <=> 5,10-Methenyltetrahydrofolate + NADPH (R01220, EC 1.5.1.5). Catalysed by methylenetetrahydrofolate dehydrogenase (NADP+) / methenyltetrahydrofolate cyclohydrolase: KO116_02284.
5,10-Methylenetetrahydrofolate => 5-Methyltetrahydrofolate. 5-Methyltetrahydrofolate + NAD+ <=> 5,10-Methylenetetrahydrofolate + NADH + H+ (R07168, EC 1.5.1.54). Catalysed by methylenetetrahydrofolate reductase (NADH): KO116_04241.
Acetyl phosphate <=> Acetate. ATP + Acetate <=> ADP + Acetyl phosphate (R00315, EC 2.7.2.1). Catalysed by acetate kinase: KO116_P100011.
Acetate => Acetyl-CoA. ATP + Acetate + CoA <=> AMP + Diphosphate + Acetyl-CoA (R00235, EC 6.2.1.1). Catalysed by acetyl-CoA synthetase: KO116_01089, KO116_01747.

The pathway described above: Carbon fixation pathways in prokaryotes - Halomonas sp. KO116
KEGG pathway hak00720
Class: Metabolism > Energy metabolism
